Path2Models BMID000000140725: Glyoxylate and dicarboxylate metabolism
Organism: Rickettsia typhi (strain ATCC VR-144 / Wilmington)
10 reactions and 9 genes.
The model assigns no subsystems; reactions are grouped by the KEGG pathway of their KEGG reaction, so a group may be only a fragment of its pathway. Arrows are two-way because the pipeline did not curate directions.

1. isocitrate hydro-lyase (cis-aconitate-forming) (MNXR30609_i), EC 4.2.1.3
   H2O + cis-aconitate(3-) ⇌ isocitrate(3-)  (intracellular)
   Genes: RT0786

2. citrate hydro-lyase (cis-aconitate-forming) (MNXR443_i), EC 4.2.1.3, 4.2.1.4
   H2O + cis-aconitate(3-) ⇌ citrate  (intracellular)
   Genes: RT0786

3. acetyl-CoA:oxaloacetate C-acetyltransferase (thioester-hydrolysing) (MNXR1298_i), EC 2.3.3.1, 2.3.3.3, 4.1.3.7
   H2O + acetyl-CoA(4-) + oxaloacetate ⇌ H(+) + CoA + citrate  (intracellular)
   Genes: RT0832

4. (S)-malate:NAD+ oxidoreductase (MNXR3464_i), EC 1.1.1.299, 1.1.1.37, 1.1.1.38
   H(+) + NADH(2-) + oxaloacetate ⇌ NAD(+) + (S)-malate  (intracellular)
   Genes: RT0365

5. Acetyl-CoA:acetyl-CoA C-acetyltransferase (MNXR341_i), EC 2.3.1.16, 2.3.1.9
   CoA + acetoacetyl-CoA(4-) ⇌ 2 acetyl-CoA(4-)  (intracellular)
   Genes: RT0722

6. L-Glutamate:ammonia ligase (ADP-forming) (MNXR32767_i), EC 6.3.1.2
   H(+) + L-glutamine zwitterion + ADP + phosphate ⇌ NH4(+) + ATP + L-glutamate  (intracellular)
   Genes: RT0482

7. Propanoyl-CoA:carbon-dioxide ligase (ADP-forming) (MNXR4384_i), EC 6.4.1.3
   H(+) + (S)-methylmalonyl-CoA(5-) + ADP + phosphate ⇌ ATP + bicarbonate + propionyl-CoA(4-)  (intracellular)
   Genes: RT0608 or RT0609

8. (R)-3-Hydroxybutanoyl-CoA:NADP+ oxidoreductase (MNXR11014_i), EC 1.1.1.36
   H(+) + acetoacetyl-CoA(4-) + NADPH ⇌ (R)-3-hydroxybutanoyl-CoA(4-) + NADP(+)  (intracellular)
   Genes: RT0095

9. 5,10-Methylenetetrahydrofolate:glycine hydroxymethyltransferase (MNXR2619_i), EC 2.1.2.1
   (6R)-5,10-methylenetetrahydrofolate + H2O + glycine ⇌ L-serine + (6S)-5,6,7,8-tetrahydrofolate  (intracellular)
   Genes: RT0728

10. L-Serine:glyoxylate aminotransferase (MNXR5465_i), EC 2.6.1.45
   L-serine + glyoxylate ⇌ glycine + 3-hydroxypyruvate  (intracellular)
   Genes: RT0728

Genes: RT0786, RT0832, RT0365, RT0722, RT0482, RT0728, RT0608, RT0609, RT0095